protocatechuate degradation I (meta-cleavage pathway) in an organism or community that the file does not name
Subsystem of GCA_002222615.2 (dienerlab/2026_strain_course), a genome-scale metabolic model of an organism or community that the file does not name. It holds 4 reactions and 3 genes.

reaction | equation | compartment | EC | gene rule | PMID
oxaloacetate carboxy-lyase (pyruvate-forming) | H+ + Oxaloacetate => CO2 + Pyruvate | cytosol | 1.1.1.40 | CP022412_2_3280 or CP022412_2_3288 or CP022412_2_3475 | -
D-4-Hydroxy-2-oxoglutarate glyoxylate-lyase | (2R)-2-hydroxy-4-oxopentanedioate <=> Pyruvate + Glyoxalate | cytosol | 4.1.1.112 | CP022412_2_3280 or CP022412_2_3288 | -
2-Hydroxyethylenedicarboxylate carboxy-lyase (pyruvate-forming) | H+ + enol-Oxaloacetate => CO2 + Pyruvate | cytosol | 4.1.1.112 | CP022412_2_3280 or CP022412_2_3288 | -
methyloxaloacetate carboxy-lyase (2-oxobutanoate-forming) | H+ + Methyloxaloacetate => CO2 + 2-Oxobutyrate | cytosol | 4.1.1.112 | CP022412_2_3280 or CP022412_2_3288 | -